# Phosphatidylcholine Biosynthesis PC(20:3(5Z,8Z,11Z)/18:3(9Z,12Z,15Z)) (PW151913)

Organism: Bos taurus
Category: Metabolic
Propagated by homology from PW015531

## Description
Phosphatidylcholines (PC) are a class of phospholipids that incorporate a phosphocholine headgroup into a diacylglycerol backbone. They are the most abundant phospholipid in eukaryotic cell membranes and has both structural and signalling roles. In eukaryotes, there exist two phosphatidylcholine biosynthesis pathways: the Kennedy pathway and the methylation pathway. The Kennedy pathway begins with the direct phosphorylation of free choline into phosphocholine followed by conversion into CDP-choline and subsequently phosphatidylcholine. It is the major synthesis route in animals. The methylation pathway involves the 3 successive methylations of phosphatidylethanolamine to form phosphatidylcholine. The first reaction of the Kennedy pathway involves the cytosol-localized enzyme choline/ethanolamine kinase catalyzing the conversion of choline into phosphocholine. Second, choline-phosphate cytidylyltransferase, localized to the endoplasmic reticulum membrane, catalyzes the conversion of phosphocholine to CDP-choline. Last, choline/ethanolaminephosphotransferase catalyzes phosphatidylcholine biosynthesis from CDP-choline. It requires either magnesium or manganese ions as cofactors. A parallel Kennedy pathway forms phosphatidylethanolamine from ethanolamine - the only difference being a different enzyme, ethanolamine-phosphate cytidylyltransferase, catalyzing the second step. Phosphatidylethanolamine is also synthesized from phosphatidylserine in the mitochondrial membrane by phosphatidylserine decarboxylase. Phosphatidylethanolamine funnels into the methylation pathway in which phosphatidylethanolamine N-methyltransferase (PEMT) then catalyzes three sequential N-methylation steps to convert phosphatidylethanolamine to phosphatidylcholine. PEMT uses S-adenosyl-L-methionine as a methyl donor.

## Reactions among these elements
1. Ethanolamine + Adenosine triphosphate => O-Phosphoethanolamine + Adenosine diphosphate + Hydrogen Ion; catalyst: Choline/ethanolamine kinase
2. Cytidine triphosphate + O-Phosphoethanolamine => Pyrophosphate + CDP-ethanolamine; catalyst: Ethanolamine-phosphate cytidylyltransferase (PCYT2)
3. CDP-ethanolamine + DG(20:3(5Z,8Z,11Z)/18:3(9Z,12Z,15Z)/0:0) => Cytidine monophosphate + PE(20:3(5Z,8Z,11Z)/18:3(9Z,12Z,15Z)); catalyst: Choline/ethanolaminephosphotransferase
4. S-Adenosylmethionine + PE(20:3(5Z,8Z,11Z)/18:3(9Z,12Z,15Z)) => S-Adenosylhomocysteine + PE-NMe(20:3(5Z,8Z,11Z)/18:3(9Z,12Z,15Z)); catalyst: Phosphatidylethanolamine N-methyltransferase
5. PE-NMe(20:3(5Z,8Z,11Z)/18:3(9Z,12Z,15Z)) + S-Adenosylmethionine => PE-NMe2(20:3(5Z,8Z,11Z)/18:3(9Z,12Z,15Z)) + S-Adenosylhomocysteine; catalyst: Phosphatidylethanolamine N-methyltransferase
6. S-Adenosylmethionine + PE-NMe2(20:3(5Z,8Z,11Z)/18:3(9Z,12Z,15Z)) => S-Adenosylhomocysteine + PC(20:3(5Z,8Z,11Z)/18:3(9Z,12Z,15Z)); catalyst: Phosphatidylethanolamine N-methyltransferase
7. Choline + Adenosine triphosphate => Phosphorylcholine + Adenosine diphosphate; catalyst: Choline/ethanolamine kinase
8. Phosphorylcholine + Cytidine triphosphate + Hydrogen Ion => CDP-Choline + Pyrophosphate; catalyst: Choline-phosphate cytidylyltransferase (PCYT2)
9. CDP-Choline + DG(20:3(5Z,8Z,11Z)/18:3(9Z,12Z,15Z)/0:0) => Cytidine monophosphate + Hydrogen Ion + PC(20:3(5Z,8Z,11Z)/18:3(9Z,12Z,15Z)); catalyst: Choline/ethanolaminephosphotransferase
10. Phosphorylcholine => CDP-Choline; catalyst: Choline-phosphate cytidylyltransferase A (PCYT2)
11. PS(20:3(5Z,8Z,11Z)/18:3(9Z,12Z,15Z)) => PE(20:3(5Z,8Z,11Z)/18:3(9Z,12Z,15Z)) + Carbon dioxide; catalyst: Phosphatidylserine decarboxylase

## Proteins
Ethanolamine-phosphate cytidylyltransferase (PCYT2, Q5EA75); Phosphatidylethanolamine N-methyltransferase (PEMT, Q7YRH6); Choline-phosphate cytidylyltransferase; Choline/ethanolamine kinase; Choline/EthanolaminePhosphoTransferase

## Genes in the diagram
CHKA, CHPT1

## Metabolites
Adenosine diphosphate; Adenosine triphosphate; Carbon dioxide; CDP-Choline; CDP-ethanolamine; Choline; Cytidine monophosphate; Cytidine triphosphate; DG(20:3(5Z,8Z,11Z)/18:3(9Z,12Z,15Z)/0:0); Ethanolamine; Hydrogen Ion; O-Phosphoethanolamine; PC(20:3(5Z,8Z,11Z)/18:3(9Z,12Z,15Z)); PE(20:3(5Z,8Z,11Z)/18:3(9Z,12Z,15Z)); PE-NMe(20:3(5Z,8Z,11Z)/18:3(9Z,12Z,15Z)); PE-NMe2(20:3(5Z,8Z,11Z)/18:3(9Z,12Z,15Z)); Phosphorylcholine; PS(20:3(5Z,8Z,11Z)/18:3(9Z,12Z,15Z)); Pyrophosphate; S-Adenosylhomocysteine; S-Adenosylmethionine